One subsystem of Path2Models BMID000000141868, a genome-scale metabolic model of Microlunatus phosphovorus (strain ATCC 700054 / DSM 10555 / JCM 9379 / NBRC 101784 / NCIMB 13414 / VKM Ac-1990 / NM-1): 12 reactions and 18 genes.
The model assigns no subsystems; reactions are grouped by the KEGG pathway of their KEGG reaction, so a group may be only a fragment of its pathway. Arrows are two-way because the pipeline did not curate directions.

- H(+) + ATP + flavin mononucleotide <=> diphosphate(3-) + FAD in the intracellular. ATP:FMN adenylyltransferase (EC 2.7.7.2), encoded by MLP_15830 or MetaCyc_GHBY_1595_MONOMER.
- 3 H2O + GTP <=> 2 H(+) + diphosphate(3-) + formate + 2,5-diamino-4-hydroxy-6-(5-phosphonatoribosylamino)pyrimidine(3-) in the intracellular. GTP 7,8-8,9-dihydrolase (diphosphate-forming) (EC 3.5.4.25), encoded by MLP_01300 or MLP_15300 or MetaCyc_GHBY_132_MONOMER.
- H(+) + H2O + 2,5-diamino-4-hydroxy-6-(5-phosphonatoribosylamino)pyrimidine(3-) <=> NH4(+) + 5-amino-6-(5-phospho-D-ribosylamino)uracil in the intracellular. 2,5-Diamino-6-hydroxy-4-(5-phosphoribosylamino)-pyrimidine 2-aminohydrolase (EC 3.5.4.26), encoded by MLP_15280 or MetaCyc_GHBY_1540_MONOMER.
- H(+) + 5-amino-6-(5-phospho-D-ribosylamino)uracil + NADPH <=> 5-amino-6-(5-phospho-D-ribitylamino)uracil + NADP(+) in the intracellular. 5-amino-6-(5-phosphoribitylamino)uracil:NADP+ 1'-oxidoreductase (EC 1.1.1.193), encoded by MLP_01270 or MLP_15280 or MetaCyc_GHBY_1540_MONOMER.
- 5-amino-6-(D-ribitylamino)uracil + phosphate <=> 5-amino-6-(5-phospho-D-ribitylamino)uracil + H2O in the intracellular. R07280 (EC 3.1.3.-), no gene assigned.
- 2 H(+) + flavin mononucleotide + NADPH <=> FMNH2 + NADP(+) in the intracellular. FMNH2:NADP+ oxidoreductase (EC 1.5.1.-, 1.5.1.29, 1.5.1.38, 1.5.1.39), encoded by MLP_44500 or MLP_45380 or MetaCyc_GHBY_4478_MONOMER or MetaCyc_GHBY_4568_MONOMER or MetaCyc_GHBY_4567_MONOMER.
- 2 H(+) + NADH(2-) + flavin mononucleotide <=> FMNH2 + NAD(+) in the intracellular. FMNH2:NAD+ oxidoreductase (EC 1.5.1.-, 1.5.1.29, 1.5.1.39, 1.5.1.41, 1.5.1.42), encoded by MLP_44500 or MLP_45380.
- H(+) + 1-deoxy-L-glycero-tetrulose 4-phosphate + formate <=> D-ribulose 5-phosphate(2-) in the intracellular. D-ribulose 5-phosphate formate-lyase (L-3,4-dihydroxybutan-2-one 4-phosphate-forming) (EC 4.1.99.12), encoded by MLP_15300 or MetaCyc_GHBY_1542_MONOMER.
- H(+) + flavin mononucleotide + ADP <=> riboflavin + ATP in the intracellular. ATP:riboflavin 5'-phosphotransferase (EC 2.7.1.26), encoded by MLP_15830 or MetaCyc_GHBY_1595_MONOMER.
- H(+) + riboflavin + 5-amino-6-(D-ribitylamino)uracil <=> H(+) + 2 6,7-dimethyl-8-(1-D-ribityl)lumazine in the intracellular. 6,7-Dimethyl-8-(1-D-ribityl)lumazine:6,7-dimethyl-8-(1-D-ribityl)lumazine 2,3-butanediyltransferase (EC 2.5.1.9), encoded by MLP_15290 or MetaCyc_GHBY_1541_MONOMER or MetaCyc_GHBY_1543_MONOMER.
- H(+) + 6,7-dimethyl-8-(1-D-ribityl)lumazine + 2 H2O + phosphate <=> H(+) + 1-deoxy-L-glycero-tetrulose 4-phosphate + 5-amino-6-(D-ribitylamino)uracil in the intracellular. 5-amino-6-(D-ribitylamino)uracil butanedionetransferase (EC 2.5.1.78, 2.5.1.9), encoded by MLP_15310 or MetaCyc_GHBY_1543_MONOMER.
- H(+) + CDP + flavin mononucleotide <=> riboflavin + CTP(3-) in the intracellular. CTP:riboflavin 5'-phosphotransferase (EC 2.7.1.161), encoded by MLP_15830.

Subsystem: Riboflavin metabolism